KBase model GCF_000756615.1: Inositol phosphate metabolism
Organism: Paenibacillus durus
4 reactions and 3 genes.
The model file names no subsystems; reactions are grouped by the subsystem or pathway that their identifiers have in BiGG, VMH, KEGG or MetaCyc, so a group may be only a fragment of its pathway.

- H2O + Inositol 1-phosphate → Phosphate + L-Inositol in the cytosol. 1D-myo-Inositol 1-phosphate phosphohydrolase (EC 3.1.3.25), encoded by PDUR_RS03200.
- 5-Deoxy glucuronic acid ⇌ DKH in the cytosol. 5-Deoxy-glucuranate isomerase (EC 5.3.1.-), encoded by PDUR_RS27265.
- H2O + Inositol 4-phosphate → Phosphate + L-Inositol in the cytosol. 1D-myo-Inositol 4-phosphate phosphohydrolase (EC 3.1.3.25), encoded by PDUR_RS03200.
- 2-Inosose → H2O + DKDI in the cytosol. 2,4,6/3,5-Pentahydroxycyclohexanone hydro-lyase (EC 4.2.1.44), encoded by PDUR_RS12585.

Genes: PDUR_RS03200, PDUR_RS27265, PDUR_RS12585